# Cardiolipin Biosynthesis CL(i-12:0/i-22:0/i-22:0/i-22:0) (SMP0054596, PW055504)

Organism: Homo sapiens
Category: Disease

## Steps
1. NADH + Dihydroxyacetone phosphate + Hydrogen Ion => NAD + Glycerol 3-phosphate; catalysed by Glycerol-3-phosphate dehydrogenase [NAD(+)], cytoplasmic (GPD1)
2. Isododecanoyl-CoA + Glycerol 3-phosphate => Coenzyme A + LPA(i-12:0/0:0); catalysed by Glycerol-3-phosphate acyltransferase 1, mitochondrial (GPAM)
3. LPA(i-12:0/0:0) + Isodocosanoyl-CoA => Coenzyme A + PA(i-12:0/i-22:0); catalysed by 1-acyl-sn-glycerol-3-phosphate acyltransferase epsilon (AGPAT5)
4. PA(i-12:0/i-22:0) + Cytidine triphosphate => CDP-DG(i-12:0/i-22:0) + Pyrophosphate; catalysed by Phosphatidate cytidylyltransferase 2 (CDS2); EC 2.7.7.41
5. CDP-DG(i-12:0/i-22:0) + Glycerol 3-phosphate => Cytidine monophosphate + PGP(i-12:0/i-22:0); catalysed by CDP-diacylglycerol--glycerol-3-phosphate 3-phosphatidyltransferase, mitochondrial (PGS1); EC 2.7.8.5
6. Water + PGP(i-12:0/i-22:0) => PG(i-12:0/i-22:0) + Phosphate; catalysed by Phosphatidylglycerophosphatase and protein-tyrosine phosphatase 1 (PTPMT1)
7. PG(i-12:0/i-22:0) + CDP-DG(i-22:0/i-22:0) => Cytidine monophosphate + CL(i-12:0/i-22:0/i-22:0/i-22:0); catalysed by Cardiolipin synthase (CRLS1)

## Linked pathways
Glycolysis via Dihydroxyacetone phosphate

## Proteins
Phosphatidate cytidylyltransferase 2 (CDS2, O95674); Cardiolipin synthase (CRLS1, Q9UJA2); CDP-diacylglycerol--glycerol-3-phosphate 3-phosphatidyltransferase, mitochondrial (PGS1, Q32NB8); Glycerol-3-phosphate acyltransferase 1, mitochondrial (GPAM, Q9HCL2); Glycerol-3-phosphate dehydrogenase [NAD(+)], cytoplasmic (GPD1, P21695); Phosphatidylglycerophosphatase and protein-tyrosine phosphatase 1 (PTPMT1, Q8WUK0); 1-acyl-sn-glycerol-3-phosphate acyltransferase epsilon (AGPAT5, Q9NUQ2)

## Metabolites
CDP-DG(i-12:0/i-22:0); CDP-DG(i-22:0/i-22:0); CL(i-12:0/i-22:0/i-22:0/i-22:0); Coenzyme A; Cytidine monophosphate; Cytidine triphosphate; Dihydroxyacetone phosphate; Glycerol 3-phosphate; Hydrogen Ion; Isodocosanoyl-CoA; Isododecanoyl-CoA; LPA(i-12:0/0:0); NAD; NADH; PA(i-12:0/i-22:0); PG(i-12:0/i-22:0); PGP(i-12:0/i-22:0); Phosphate; Pyrophosphate; Water

## Summary
Cardiolipin (CL) is an important component of the inner mitochondrial membrane where it constitutes about 20% of the total lipid composition. It is essential for the optimal function of numerous enzymes that are involved in mitochondrial energy metabolism. (Wikipedia) Cardiolipin biosynthesis occurs mainly in the mitochondria, but there also exists an alternative synthesis route for CDP-diacylglycerol that takes place in the endoplasmic reticulum. This second route may supplement this pathway. All membrane-localized enzymes are coloured dark green in the image. First, dihydroxyacetone phosphate (or glycerone phosphate) from glycolysis is used by the cytosolic enzyme glycerol-3-phosphate dehydrogenase [NAD(+)] to synthesize sn-glycerol 3-phosphate. Second, the mitochondrial outer membrane enzyme glycerol-3-phosphate acyltransferase esterifies an acyl-group to the sn-1 position of sn-glycerol 3-phosphate to form 1-acyl-sn-glycerol 3-phosphate (lysophosphatidic acid or LPA). Third, the enzyme 1-acyl-sn-glycerol-3-phosphate acyltransferase converts LPA into phosphatidic acid (PA or 1,2-diacyl-sn-glycerol 3-phosphate) by esterifying an acyl-group to the sn-2 position of the glycerol backbone. PA is then transferred to the inner mitochondrial membrane to continue cardiolipin synthesis. Fourth, magnesium-dependent phosphatidate cytidylyltransferase catalyzes the conversion of PA into CDP-diacylglycerol. Fifth, CDP-diacylglycerol--glycerol-3-phosphate 3-phosphatidyltransferase synthesizes phosphatidylglycerophosphate (PGP). Sixth, phosphatidylglycerophosphatase and protein-tyrosine phosphatase dephosphorylates PGP to form phosphatidylglycerol (PG). Last, cardiolipin synthase catalyzes the synthesis of cardiolipin by transferring a phosphatidyl group from a second CDP-diacylglycerol to PG. It requires a divalent metal cation cofactor. Newly synthesized cardiolipins undergo remodeling, a process carried out by the enzyme tafazzin. A mutated tafazzin gene disrupts this post-synthetic remodeling and causes Barth syndrome (BTHS), an X-linked human disease (PMID: 16973164). BTHS patients seem to lack acyl specificity and consequently, many potential cardiolipin species can exist (PMID: 16226238).

## References
PMID 16678169, PMID 21173190, PMID 22409430, PMID 18238778, PMID 16460752, PMID 24549054, PMID 7772607, PMID 14702039, PMID 17974005